A KEGG organism pathway
Organism: Paenibacillus mucilaginosus KNP414 (Prokaryotes > Bacteria > Bacilli > Paenibacillus) (part 5 of 9)
The steps and any description are KEGG's general ones. This genome's genes are matched to them by orthology.

[Reaction sequence 70 (genes listed for only part of it)]
5) (S)-Allantoin <=> Allantoate. (S)-Allantoin + H2O <=> Allantoate (R02425, EC 3.5.2.5). Catalysed by allantoinase: KNP414_03238.
6) Allantoate <=> Urea. Reaction R02422. No gene is listed for this step.

[Reaction sequence 71 (genes listed for only part of it)]
1) D-Gluconic acid <=> 2-Dehydro-3-deoxy-D-gluconate. Reaction R01538. No gene is listed for this step.
2) 2-Dehydro-3-deoxy-D-gluconate <=> 2-Dehydro-3-deoxy-6-phospho-D-gluconate. ATP + 2-Dehydro-3-deoxy-D-gluconate <=> ADP + 2-Dehydro-3-deoxy-6-phospho-D-gluconate (R01541, EC 2.7.1.45). Catalysed by 2-dehydro-3-deoxygluconokinase: KNP414_00579.
3) 2-Dehydro-3-deoxy-6-phospho-D-gluconate <=> D-Glyceraldehyde 3-phosphate + Pyruvate (R05605, EC 4.1.2.14). Catalysed by 2-dehydro-3-deoxyphosphogluconate aldolase / (4S)-4-hydroxy-2-oxoglutarate aldolase: KNP414_00580, KNP414_01528, KNP414_04771.
4) D-Glyceraldehyde 3-phosphate <=> 3-Phospho-D-glyceroyl phosphate. Reaction R01061 (gapA, KNP414_02027, KNP414_02443), as in step 6 of reaction sequence 8. Alternatively: Reaction R01063 (KNP414_02443), as in step 6 of reaction sequence 8.
5) 3-Phospho-D-glyceroyl phosphate <=> 3-Phospho-D-glycerate. Reaction R01512 (pgk), as in step 7 of reaction sequence 8.

[Reaction sequence 72 (genes listed for only part of it)]
1) D-Glucuronate <=> D-Fructuronate (R01482, EC 5.3.1.12). Catalysed by glucuronate isomerase: uxaC (KNP414_05884).
2) D-Fructuronate <=> D-Mannonate. Reaction R02454. No gene is listed for this step.
3) D-Mannonate <=> 2-Dehydro-3-deoxy-D-gluconate. D-Mannonate <=> 2-Dehydro-3-deoxy-D-gluconate + H2O (R05606, EC 4.2.1.8). Catalysed by mannonate dehydratase: uxuA1 (KNP414_02074).
4) 2-Dehydro-3-deoxy-D-gluconate <=> 2-Dehydro-3-deoxy-6-phospho-D-gluconate. Reaction R01541 (KNP414_00579), as in step 2 of reaction sequence 71.
5) 2-Dehydro-3-deoxy-6-phospho-D-gluconate <=> Pyruvate + D-Glyceraldehyde 3-phosphate. Reaction R05605 (KNP414_00580, KNP414_01528, KNP414_04771), as in step 3 of reaction sequence 71.

[Reaction sequence 73 (genes listed for only part of it)]
1) D-Galacturonate <=> D-Tagaturonate (R01983, EC 5.3.1.12). Catalysed by glucuronate isomerase: uxaC.
2) D-Tagaturonate <=> D-Altronate. Reaction R02555. No gene is listed for this step.
3) D-Altronate <=> 2-Dehydro-3-deoxy-D-gluconate. D-Altronate <=> 2-Dehydro-3-deoxy-D-gluconate + H2O (R01540, EC 4.2.1.7). Catalysed by altronate dehydratase small subunit: KNP414_01086; altronate dehydratase large subunit: KNP414_01087.
4) 2-Dehydro-3-deoxy-D-gluconate <=> 2-Dehydro-3-deoxy-6-phospho-D-gluconate. Reaction R01541 (KNP414_00579), as in step 2 of reaction sequence 71.
5) 2-Dehydro-3-deoxy-6-phospho-D-gluconate <=> Pyruvate + D-Glyceraldehyde 3-phosphate. Reaction R05605 (KNP414_00580, KNP414_01528, KNP414_04771), as in step 3 of reaction sequence 71.

[Reaction sequence 74]
1) 3-Methyl-2-oxobutanoic acid + Acetyl-CoA <=> alpha-Isopropylmalate. alpha-Isopropylmalate + CoA <=> Acetyl-CoA + 3-Methyl-2-oxobutanoic acid + H2O (R01213, EC 2.3.3.13). Catalysed by 2-isopropylmalate synthase: KNP414_00603, leuA (KNP414_00741), KNP414_01628.
2) alpha-Isopropylmalate => (2R,3S)-3-Isopropylmalate. alpha-Isopropylmalate <=> 2-Isopropylmaleate + H2O (R03968, EC 4.2.1.33). Catalysed by 3-isopropylmalate/(R)-2-methylmalate dehydratase large subunit: leuC (KNP414_04016). Then: (2R,3S)-3-Isopropylmalate <=> 2-Isopropylmaleate + H2O (R04001, EC 4.2.1.33). Catalysed by 3-isopropylmalate/(R)-2-methylmalate dehydratase large subunit: leuC.
3) (2R,3S)-3-Isopropylmalate <=> 4-Methyl-2-oxopentanoate. (2R,3S)-3-Isopropylmalate + NAD+ <=> (2S)-2-Isopropyl-3-oxosuccinate + NADH + H+ (R04426, EC 1.1.1.85). Catalysed by 3-isopropylmalate dehydrogenase: leuB (KNP414_00751). Then: 4-Methyl-2-oxopentanoate + CO2 <=> (2S)-2-Isopropyl-3-oxosuccinate (R01652). Non-enzymatic.

[Reaction sequence 75 (genes listed for only part of it)]
1) Chorismate <=> 3-[(1-Carboxyvinyl)oxy]benzoate. Reaction R10666. No gene is listed for this step.
2) 3-[(1-Carboxyvinyl)oxy]benzoate <=> 6-Amino-6-deoxyfutalosine. S-Adenosyl-L-methionine + 3-[(1-Carboxyvinyl)oxy]benzoate + H2O <=> 6-Amino-6-deoxyfutalosine + L-Methionine + HCO3- (R10667, EC 2.5.1.120). Catalysed by aminodeoxyfutalosine synthase: KNP414_03735.
3) 6-Amino-6-deoxyfutalosine <=> Futalosine. Reaction R10695. No gene is listed for this step.
4) Futalosine <=> Dehypoxanthine futalosine. Futalosine + H2O <=> Dehypoxanthine futalosine + Hypoxanthine (R08587, EC 3.2.2.26). Catalysed by futalosine hydrolase: KNP414_07865.
5) Dehypoxanthine futalosine <=> Cyclic dehypoxanthine futalosine. Dehypoxanthine futalosine + S-Adenosyl-L-methionine <=> Cyclic dehypoxanthine futalosine + 5'-Deoxyadenosine + L-Methionine (R08588, EC 1.21.98.1). Catalysed by cyclic dehypoxanthinyl futalosine synthase: KNP414_06765.
6) Cyclic dehypoxanthine futalosine <=> 1,4-Dihydroxy-6-naphthoate. Cyclic dehypoxanthine futalosine <=> 1,4-Dihydroxy-6-naphthoate + Glycerone (R08589, EC 4.1.99.29). Catalysed by 5,8-dihydroxy-2-naphthoate synthase: KNP414_07866.

[Reaction sequence 76]
1) Chorismate <=> Prephenate (R01715, EC 5.4.99.5). Catalysed by chorismate mutase: KNP414_02790; chorismate mutase: KNP414_06429; 3-deoxy-7-phosphoheptulonate synthase / chorismate mutase: aroA.
2) Prephenate <=> Phenylpyruvate. Prephenate <=> Phenylpyruvate + H2O + CO2 (R01373, EC 4.2.1.51). Catalysed by prephenate dehydratase: KNP414_06426.
3) Phenylpyruvate <=> L-Phenylalanine. L-Phenylalanine + 2-Oxoglutarate <=> Phenylpyruvate + L-Glutamate (R00694, EC 2.6.1.9). Catalysed by histidinol-phosphate aminotransferase: hisC, KNP414_07373.

[Reaction sequence 77]
1) Chorismate <=> Prephenate. Reaction R01715 (KNP414_02790, KNP414_06429, aroA), as in step 1 of reaction sequence 76.
2) Prephenate <=> 3-(4-Hydroxyphenyl)pyruvate. Prephenate + NAD+ <=> 3-(4-Hydroxyphenyl)pyruvate + CO2 + NADH + H+ (R01728, EC 1.3.1.12). Catalysed by prephenate dehydrogenase: KNP414_02799.
3) 3-(4-Hydroxyphenyl)pyruvate <=> L-Tyrosine. L-Tyrosine + 2-Oxoglutarate <=> 3-(4-Hydroxyphenyl)pyruvate + L-Glutamate (R00734, EC 2.6.1.9). Catalysed by histidinol-phosphate aminotransferase: hisC, KNP414_07373.

[Reaction sequence 78 (genes listed for only part of it)]
1) Phosphoenolpyruvate <=> (2R)-O-Phospho-3-sulfolactate. (2R)-O-Phospho-3-sulfolactate <=> Sulfite + Phosphoenolpyruvate (R07476, EC 4.4.1.19). Catalysed by phosphosulfolactate synthase: KNP414_02661.
2) (2R)-O-Phospho-3-sulfolactate <=> (2R)-3-Sulfolactate. (2R)-O-Phospho-3-sulfolactate + H2O <=> (2R)-3-Sulfolactate + Orthophosphate (R05789, EC 3.1.3.71). Catalysed by 2-phosphosulfolactate phosphatase: KNP414_02660.
3) (2R)-3-Sulfolactate <=> 3-Sulfopyruvate. (2R)-3-Sulfolactate + NAD+ <=> 3-Sulfopyruvate + NADH + H+ (R07136, EC 1.1.1.37). Catalysed by malate dehydrogenase: mdh.
4) 3-Sulfopyruvate <=> Sulfoacetaldehyde. Reaction R05774. No gene is listed for this step.
5) Sulfoacetaldehyde <=> Coenzyme M. Reaction R09153. No gene is listed for this step.

[Reaction sequence 79 (genes listed for only part of it)]
1) L-Methionine <=> S-Adenosyl-L-methionine. Reaction R00177 (metK), as in step 1 of reaction sequence 7.
2) S-Adenosyl-L-methionine <=> S-Adenosyl-L-homocysteine. S-Adenosyl-L-methionine + DNA cytosine <=> S-Adenosyl-L-homocysteine + 5-Methylcytosine in DNA (R04858, EC 2.1.1.37). Catalysed by DNA (cytosine-5)-methyltransferase 1: KNP414_01203.
3) S-Adenosyl-L-homocysteine <=> L-Homocysteine. S-Adenosyl-L-homocysteine + H2O <=> Adenosine + L-Homocysteine (R00192, EC 3.13.2.1). Catalysed by adenosylhomocysteinase: ahcY (KNP414_04076).
4) L-Serine + L-Homocysteine <=> L-Cystathionine. Reaction R01290. No gene is listed for this step.

[Reaction sequence 80 (genes listed for only part of it)]
1) D-Ribulose 5-phosphate <=> D-Arabinose 5-phosphate. D-Arabinose 5-phosphate <=> D-Ribulose 5-phosphate (R01530, EC 5.3.1.13). Catalysed by arabinose-5-phosphate isomerase: KNP414_00633.
2) D-Arabinose 5-phosphate <=> 3-Deoxy-D-manno-octulosonate 8-phosphate. 3-Deoxy-D-manno-octulosonate 8-phosphate + Orthophosphate <=> Phosphoenolpyruvate + D-Arabinose 5-phosphate + H2O (R03254, EC 2.5.1.55). Catalysed by 2-dehydro-3-deoxyphosphooctonate aldolase (KDO 8-P synthase): kdsA (KNP414_00632).
3) 3-Deoxy-D-manno-octulosonate 8-phosphate <=> 3-Deoxy-D-manno-octulosonate. Reaction R03350. No gene is listed for this step.
4) 3-Deoxy-D-manno-octulosonate <=> CMP-3-deoxy-D-manno-octulosonate. CTP + 3-Deoxy-D-manno-octulosonate <=> Diphosphate + CMP-3-deoxy-D-manno-octulosonate (R03351, EC 2.7.7.38). Catalysed by 3-deoxy-manno-octulosonate cytidylyltransferase (CMP-KDO synthetase): KNP414_00626.

[Reaction sequence 81 (genes listed for only part of it)]
1) Tetrahydrofolate <=> 5,10-Methylenetetrahydrofolate. Reaction R00945 (glyA), as in step 1 of reaction sequence 65.
2) 5,10-Methylenetetrahydrofolate <=> 5,10-Methenyltetrahydrofolate. 5,10-Methylenetetrahydrofolate + NADP+ <=> 5,10-Methenyltetrahydrofolate + NADPH (R01220, EC 1.5.1.5). Catalysed by methylenetetrahydrofolate dehydrogenase (NADP+) / methenyltetrahydrofolate cyclohydrolase: folD (KNP414_02364), folD2 (KNP414_02677).
3) 5,10-Methenyltetrahydrofolate <=> 10-Formyltetrahydrofolate. 5,10-Methenyltetrahydrofolate + H2O <=> 10-Formyltetrahydrofolate + H+ (R01655, EC 3.5.4.9). Catalysed by methylenetetrahydrofolate dehydrogenase (NADP+) / methenyltetrahydrofolate cyclohydrolase: folD, folD2.
4) 10-Formyltetrahydrofolate <=> Tetrahydrofolate. Reaction R00943. No gene is listed for this step.

[Reaction sequence 82 (genes listed for only part of it)]
1) L-Histidine <=> Urocanate. L-Histidine <=> Urocanate + Ammonia (R01168, EC 4.3.1.3). Catalysed by histidine ammonia-lyase: KNP414_01441.
2) Urocanate <=> 4-Imidazolone-5-propanoate. 4-Imidazolone-5-propanoate <=> Urocanate + H2O (R02914, EC 4.2.1.49). Catalysed by urocanate hydratase: hutU (KNP414_01442).
3) 4-Imidazolone-5-propanoate <=> N-Formimino-L-glutamate. 4-Imidazolone-5-propanoate + H2O <=> N-Formimino-L-glutamate (R02288, EC 3.5.2.7). Catalysed by imidazolonepropionase: hutI (KNP414_01443).
4) N-Formimino-L-glutamate <=> N-Formyl-L-glutamate. Reaction R02286. No gene is listed for this step.
5) N-Formyl-L-glutamate <=> L-Glutamate. Reaction R00525. No gene is listed for this step.

[Reaction sequence 83 (genes listed for only part of it)]
1) L-Methionine <=> S-Adenosyl-L-methionine. Reaction R00177 (metK), as in step 1 of reaction sequence 7.
2) S-Adenosyl-L-methionine <=> S-Adenosyl-L-homocysteine (R10404, EC 2.1.1.-). Catalysed by putative AdoMet-dependent methyltransferase: KNP414_02488.
3) S-Adenosyl-L-homocysteine <=> S-Ribosyl-L-homocysteine. S-Adenosyl-L-homocysteine + H2O <=> S-Ribosyl-L-homocysteine + Adenine (R00194, EC 3.2.2.9). Catalysed by adenosylhomocysteine nucleosidase: KNP414_03913.
4) S-Ribosyl-L-homocysteine <=> L-Homocysteine. Reaction R01291. No gene is listed for this step.
5) L-Homocysteine <=> L-Cystathionine. Reaction R10305. No gene is listed for this step.
6) L-Cystathionine <=> L-Cysteine. Reaction R01001. No gene is listed for this step.

[Reaction sequence 84 (genes listed for only part of it)]
1) Betaine <=> N,N-Dimethylglycine. Reaction R13016. No gene is listed for this step.
2) N,N-Dimethylglycine <=> Sarcosine. Reaction R01564 or R01565 or R13028. No gene is listed for this step.
3) Sarcosine <=> Glycine. Sarcosine + H2O + Oxygen <=> Glycine + Formaldehyde + Hydrogen peroxide (R00610, EC 1.5.3.1). Catalysed by sarcosine oxidase: KNP414_04974.
4) Glycine <=> L-Serine. Reaction R00945 (glyA), as in step 1 of reaction sequence 65.
5) L-Serine <=> Pyruvate. L-Serine <=> Pyruvate + Ammonia (R00220, EC 4.3.1.17, 4.3.1.19). Catalysed by L-serine dehydratase: KNP414_05049, KNP414_05050; threonine dehydratase: ilvA (KNP414_06600).

[Reaction sequence 85 (genes listed for only part of it)]
1) GMP <=> Guanosine. GMP + H2O <=> Guanosine + Orthophosphate (R01227, EC 3.1.3.5). Catalysed by 5'-nucleotidase: KNP414_01180; 2',3'-cyclic-nucleotide 2'-phosphodiesterase / 3'-nucleotidase / 5'-nucleotidase: KNP414_06326; 5'-nucleotidase / UDP-sugar diphosphatase: KNP414_07378.
2) Guanosine <=> Guanine. Guanosine + Orthophosphate <=> Guanine + alpha-D-Ribose 1-phosphate (R02147, EC 2.4.2.1). Catalysed by purine-nucleoside phosphorylase: punA, punA2; purine-nucleoside phosphorylase: deoD; purine-nucleoside/S-methyl-5'-thioadenosine phosphorylase / adenosine deaminase: KNP414_04054; purine/pyrimidine-nucleoside phosphorylase: KNP414_00664.
3) Guanine <=> Xanthine. Reaction R01676. No gene is listed for this step.
4) Xanthine <=> Urate. Reaction R02103 (pucD), as in step 7 of reaction sequence 68.

[Reaction sequence 86 (genes listed for only part of it)]
1) Triacylglycerol <=> 1,2-Diacyl-sn-glycerol. Triacylglycerol + H2O <=> 1,2-Diacyl-sn-glycerol + Fatty acid (R02250, EC 3.1.1.3). Catalysed by triacylglycerol lipase: estA (KNP414_04597).
2) 1,2-Diacyl-sn-glycerol <=> 1-Acylglycerol. 1,2-Diacyl-sn-glycerol + H2O <=> 1-Acylglycerol + Fatty acid (R02687, EC 3.1.1.3). Catalysed by triacylglycerol lipase: estA.
3) 1-Acylglycerol <=> Glycerol. Reaction R01351. No gene is listed for this step.

[Reaction sequence 87]
1) Starch <=> D-Glucose 1-phosphate. Starch + Orthophosphate <=> Amylose + D-Glucose 1-phosphate (R02111, EC 2.4.1.1). Catalysed by glycogen phosphorylase: KNP414_03628; pullulanase: KNP414_07223.
2) D-Glucose 1-phosphate <=> D-Glucose 6-phosphate (R08639, EC 5.4.2.2). Catalysed by phosphoglucomutase: pgcA (KNP414_00081).

[Reaction sequence 88 (genes listed for only part of it)]
1) D-Glucose 1-phosphate <=> CDP-glucose. CTP + D-Glucose 1-phosphate <=> Diphosphate + CDP-glucose (R00956, EC 2.7.7.33). Catalysed by glucose-1-phosphate cytidylyltransferase: KNP414_05077.
2) CDP-glucose <=> CDP-4-dehydro-6-deoxy-D-glucose. CDP-glucose <=> CDP-4-dehydro-6-deoxy-D-glucose + H2O (R02426, EC 4.2.1.45). Catalysed by CDP-glucose 4,6-dehydratase: KNP414_05073.
3) CDP-4-dehydro-6-deoxy-D-glucose <=> CDP-4-dehydro-3,6-dideoxy-D-glucose. Reaction R03391 or R03392. No gene is listed for this step.
4) CDP-4-dehydro-3,6-dideoxy-D-glucose <=> CDP-abequose. Reaction R08711. No gene is listed for this step.

[Further reactions]
* (S)-3-Hydroxyhexadecanoyl-CoA <=> 3-Oxopalmitoyl-CoA. (S)-3-Hydroxyhexadecanoyl-CoA + NAD+ <=> 3-Oxopalmitoyl-CoA + NADH + H+ (R04737, EC 1.1.1.35). Catalysed by 3-hydroxyacyl-CoA dehydrogenase: fadN (KNP414_06057).
* 3-Oxopalmitoyl-CoA <=> Tetradecanoyl-CoA + Acetyl-CoA. Tetradecanoyl-CoA + Acetyl-CoA <=> CoA + 3-Oxopalmitoyl-CoA (R03991, EC 2.3.1.16). Catalysed by acetyl-CoA acyltransferase: fadA (KNP414_06056).
* (S)-3-Hydroxytetradecanoyl-CoA <=> 3-Oxotetradecanoyl-CoA. (S)-3-Hydroxytetradecanoyl-CoA + NAD+ <=> 3-Oxotetradecanoyl-CoA + NADH (R04739, EC 1.1.1.35). Catalysed by 3-hydroxyacyl-CoA dehydrogenase: fadN.
* 3-Oxotetradecanoyl-CoA <=> Lauroyl-CoA + Acetyl-CoA. Lauroyl-CoA + Acetyl-CoA <=> CoA + 3-Oxotetradecanoyl-CoA (R03858, EC 2.3.1.16). Catalysed by acetyl-CoA acyltransferase: fadA.
* (S)-3-Hydroxydodecanoyl-CoA <=> 3-Oxododecanoyl-CoA. (S)-3-Hydroxydodecanoyl-CoA + NAD+ <=> 3-Oxododecanoyl-CoA + NADH + H+ (R04741, EC 1.1.1.35). Catalysed by 3-hydroxyacyl-CoA dehydrogenase: fadN.
* 3-Oxododecanoyl-CoA <=> Decanoyl-CoA + Acetyl-CoA. Decanoyl-CoA + Acetyl-CoA <=> CoA + 3-Oxododecanoyl-CoA (R04742, EC 2.3.1.16). Catalysed by acetyl-CoA acyltransferase: fadA.
* (S)-Hydroxydecanoyl-CoA <=> 3-Oxodecanoyl-CoA. (S)-Hydroxydecanoyl-CoA + NAD+ <=> 3-Oxodecanoyl-CoA + NADH + H+ (R04743, EC 1.1.1.35). Catalysed by 3-hydroxyacyl-CoA dehydrogenase: fadN.
* 3-Oxodecanoyl-CoA <=> Octanoyl-CoA + Acetyl-CoA. Octanoyl-CoA + Acetyl-CoA <=> CoA + 3-Oxodecanoyl-CoA (R03778, EC 2.3.1.16). Catalysed by acetyl-CoA acyltransferase: fadA.
* (S)-3-Hydroxyoctanoyl-CoA <=> 3-Oxooctanoyl-CoA. (S)-3-Hydroxyoctanoyl-CoA + NAD+ <=> 3-Oxooctanoyl-CoA + NADH + H+ (R04745, EC 1.1.1.35). Catalysed by 3-hydroxyacyl-CoA dehydrogenase: fadN.
* 3-Oxooctanoyl-CoA <=> Hexanoyl-CoA + Acetyl-CoA. Hexanoyl-CoA + Acetyl-CoA <=> CoA + 3-Oxooctanoyl-CoA (R04747, EC 2.3.1.16). Catalysed by acetyl-CoA acyltransferase: fadA.
* (S)-Hydroxyhexanoyl-CoA <=> 3-Oxohexanoyl-CoA. (S)-Hydroxyhexanoyl-CoA + NAD+ <=> 3-Oxohexanoyl-CoA + NADH + H+ (R04748, EC 1.1.1.35). Catalysed by 3-hydroxyacyl-CoA dehydrogenase: fadN.
* 3-Oxohexanoyl-CoA <=> Butanoyl-CoA + Acetyl-CoA. Acetyl-CoA + Butanoyl-CoA <=> CoA + 3-Oxohexanoyl-CoA (R01177, EC 2.3.1.16, 2.3.1.9). Catalysed by acetyl-CoA C-acetyltransferase: atoB (KNP414_02583); acetyl-CoA acyltransferase: fadA.
* (S)-3-Hydroxybutanoyl-CoA <=> Acetoacetyl-CoA. (S)-3-Hydroxybutanoyl-CoA + NAD+ <=> Acetoacetyl-CoA + NADH + H+ (R01975, EC 1.1.1.35). Catalysed by 3-hydroxyacyl-CoA dehydrogenase: fadN.
* Acetoacetyl-CoA <=> Acetyl-CoA. 2 Acetyl-CoA <=> CoA + Acetoacetyl-CoA (R00238, EC 2.3.1.16, 2.3.1.9). Catalysed by acetyl-CoA C-acetyltransferase: atoB; acetyl-CoA acyltransferase: fadA.
* trans,trans-Farnesyl diphosphate <=> Presqualene diphosphate. 2 trans,trans-Farnesyl diphosphate <=> Diphosphate + Presqualene diphosphate (R00702, EC 2.5.1.21, 2.5.1.96). Catalysed by farnesyl-diphosphate farnesyltransferase: KNP414_05298; 4,4'-diapophytoene synthase: KNP414_02935.
* Presqualene diphosphate <=> Squalene. Presqualene diphosphate + NADPH + H+ <=> Diphosphate + Squalene + NADP+ (R02872, EC 2.5.1.21). Catalysed by farnesyl-diphosphate farnesyltransferase: KNP414_05298.
* Catechol <=> 2-Hydroxymuconate semialdehyde. Catechol + Oxygen <=> 2-Hydroxymuconate semialdehyde (R00816, EC 1.13.11.2). Catalysed by catechol 2,3-dioxygenase: KNP414_07199.
* 4-Hydroxy-2-oxopentanoate <=> Pyruvate + Acetaldehyde. Acetaldehyde + Pyruvate <=> 4-Hydroxy-2-oxopentanoate (R00750, EC 4.1.3.39). Catalysed by 4-hydroxy 2-oxovalerate aldolase: KNP414_00502, KNP414_04361.
* Acetaldehyde <=> Acetyl-CoA. Acetaldehyde + CoA + NAD+ <=> Acetyl-CoA + NADH + H+ (R00228, EC 1.2.1.10). Catalysed by acetaldehyde dehydrogenase / alcohol dehydrogenase: adh2 (KNP414_01428); acetaldehyde dehydrogenase: KNP414_04362.
* 4-Methylcatechol <=> 2-Hydroxy-5-methyl-cis,cis-muconic semialdehyde. 4-Methylcatechol + Oxygen <=> 2-Hydroxy-5-methyl-cis,cis-muconic semialdehyde (R05295, EC 1.13.11.2). Catalysed by catechol 2,3-dioxygenase: KNP414_07199.
* 3-Oxo-OPC8-CoA <=> OPC6-CoA. OPC6-CoA + Acetyl-CoA <=> CoA + 3-Oxo-OPC8-CoA (R07891, EC 2.3.1.16). Catalysed by acetyl-CoA acyltransferase: fadA.
* 3-Oxo-OPC6-CoA <=> OPC4-CoA. OPC4-CoA + Acetyl-CoA <=> CoA + 3-Oxo-OPC6-CoA (R07895, EC 2.3.1.16). Catalysed by acetyl-CoA acyltransferase: fadA.
* 3-Oxo-OPC4-CoA <=> (+)-7-Isojasmonic acid CoA. (+)-7-Isojasmonic acid CoA + Acetyl-CoA <=> CoA + 3-Oxo-OPC4-CoA (R07899, EC 2.3.1.16). Catalysed by acetyl-CoA acyltransferase: fadA.
* 2-Oxoglutarate <=> L-Glutamate. L-Glutamate + NADP+ + H2O <=> 2-Oxoglutarate + Ammonia + NADPH + H+ (R00248, EC 1.4.1.13, 1.4.1.4). Catalysed by glutamate dehydrogenase (NADP+): gdhA (KNP414_04435); glutamate synthase (NADPH) large chain: KNP414_00582, gltB2 (KNP414_07369); glutamate synthase (NADPH) small chain: gltB (KNP414_07368).
* D-Erythrose 4-phosphate + Glycerone phosphate <=> Sedoheptulose 1,7-bisphosphate. Sedoheptulose 1,7-bisphosphate <=> Glycerone phosphate + D-Erythrose 4-phosphate (R01829, EC 4.1.2.13). Catalysed by fructose-bisphosphate aldolase, class II: fba, fbaA.
* trans-Anhydromevalonate 5-phosphate <=> Isopentenyl phosphate. trans-Anhydromevalonate 5-phosphate <=> Isopentenyl phosphate + CO2 (R12895, EC 4.1.1.126). Catalysed by flavin prenyltransferase: KNP414_02783.
* 5-Aminopentanoate <=> 5-Oxopentanoate. 5-Aminopentanoate + 2-Oxoglutarate <=> 5-Oxopentanoate + L-Glutamate (R02274, EC 2.6.1.48). Catalysed by 4-aminobutyrate aminotransferase / (S)-3-amino-2-methylpropionate transaminase / 5-aminovalerate transaminase: gabT (KNP414_07439).
* L-Lysine <=> D-Lysine (R00460, EC 5.1.1.10). Catalysed by amino-acid racemase: ygeA (KNP414_02511).
* L-2-Aminoadipate <=> 2-Oxoadipate. L-2-Aminoadipate + 2-Oxoglutarate <=> 2-Oxoadipate + L-Glutamate (R01939, EC 2.6.1.39). Catalysed by 2-aminoadipate transaminase: KNP414_00747.
* 2-Phosphoglycolate <=> Glycolate. 2-Phosphoglycolate + H2O <=> Glycolate + Orthophosphate (R01334, EC 3.1.3.18). Catalysed by phosphoglycolate phosphatase: KNP414_00166, KNP414_01251, KNP414_02654, KNP414_04466, KNP414_07713.
* Glycolate + Oxygen <=> Glyoxylate + Hydrogen peroxide (R00475, EC 1.1.3.15). Catalysed by glycolate dehydrogenase FAD-linked subunit: glcD (KNP414_04533); glycolate dehydrogenase iron-sulfur subunit: KNP414_04532.
* Glyoxylate + L-Glutamate <=> 2-Oxoglutarate + Glycine. Glycine + 2-Oxoglutarate <=> Glyoxylate + L-Glutamate (R00372, EC 2.6.1.-). Catalysed by 2-aminoadipate transaminase: KNP414_00747.
* Glyoxylate <=> Glycine. L-Alanine + Glyoxylate <=> Pyruvate + Glycine (R00369, EC 2.6.1.-). Catalysed by 2-aminoadipate transaminase: KNP414_00747.
* Hydroxypyruvate <=> D-Glycerate. D-Glycerate + NADP+ <=> Hydroxypyruvate + NADPH + H+ (R01392, EC 1.1.1.79, 1.1.1.81). Catalysed by glyoxylate/hydroxypyruvate/2-ketogluconate reductase: KNP414_03014.
* Uridine <=> alpha-D-Ribose 1-phosphate. Uridine + Orthophosphate <=> Uracil + alpha-D-Ribose 1-phosphate (R01876, EC 2.4.2.2). Catalysed by pyrimidine-nucleoside phosphorylase: pdp (KNP414_05305); purine/pyrimidine-nucleoside phosphorylase: KNP414_00664.
* D-Ribulose 1-phosphate <=> Glycerone phosphate. D-Ribulose 1-phosphate <=> Glycerone phosphate + Glycolaldehyde (R12696, EC 4.1.2.17). Catalysed by L-fuculose-phosphate aldolase: KNP414_06181.
* Demethylmenaquinol <=> Menaquinol. Demethylmenaquinol + S-Adenosyl-L-methionine <=> Menaquinol + S-Adenosyl-L-homocysteine (R09736, EC 2.1.1.163). Catalysed by demethylmenaquinone methyltransferase / 2-methoxy-6-polyprenyl-1,4-benzoquinol methylase: ubiE (KNP414_02781).
* 4-Hydroxybenzoate + all-trans-Polyprenyl diphosphate <=> 4-Hydroxy-3-polyprenylbenzoate. all-trans-Polyprenyl diphosphate + 4-Hydroxybenzoate <=> 4-Hydroxy-3-polyprenylbenzoate + Diphosphate (R05000, EC 2.5.1.39). Catalysed by 4-hydroxybenzoate polyprenyltransferase: KNP414_02782.
* 4-Hydroxy-3-polyprenylbenzoate <=> 2-Polyprenylphenol. 2-Polyprenylphenol + CO2 <=> 4-Hydroxy-3-polyprenylbenzoate (R04985, EC 4.1.1.98). Catalysed by 4-hydroxy-3-polyprenylbenzoate decarboxylase: KNP414_05091; flavin prenyltransferase: KNP414_02783.
* 2-Methoxy-6-all-trans-polyprenyl-1,4-benzoquinol <=> 5-Methoxy-2-methyl-3-(all-trans-polyprenyl)benzene-1,4-diol. S-Adenosyl-L-methionine + 2-Methoxy-6-all-trans-polyprenyl-1,4-benzoquinol <=> S-Adenosyl-L-homocysteine + 5-Methoxy-2-methyl-3-(all-trans-polyprenyl)benzene-1,4-diol (R09737, EC 2.1.1.201). Catalysed by demethylmenaquinone methyltransferase / 2-methoxy-6-polyprenyl-1,4-benzoquinol methylase: ubiE.
* UDP-glucose <=> UDP-glucuronate. UDP-glucose + H2O + 2 NAD+ <=> UDP-glucuronate + 2 NADH + 2 H+ (R00286, EC 1.1.1.22). Catalysed by UDPglucose 6-dehydrogenase: rkpK (KNP414_00954), tuaD (KNP414_06725).
* beta-D-Glucuronoside <=> D-Glucuronate. H2O + beta-D-Glucuronoside <=> D-Glucuronate + Alcohol (R01478, EC 3.2.1.31). Catalysed by beta-glucuronidase: KNP414_01733, KNP414_03298, KNP414_04218, KNP414_04264.
* Xylitol <=> D-Xylulose. Xylitol + NAD+ <=> D-Xylulose + NADH + H+ (R01896, EC 1.1.1.14, 1.1.1.9). Catalysed by L-iditol 2-dehydrogenase: gutB (KNP414_02055), gutB2 (KNP414_02088); D-xylulose reductase: KNP414_01889.
* D-Xylulose <=> D-Xylulose 5-phosphate. ATP + D-Xylulose <=> ADP + D-Xylulose 5-phosphate (R01639, EC 2.7.1.17). Catalysed by xylulokinase: KNP414_01611.
* trans-Cinnamate <=> cis-3-(3-Carboxyethenyl)-3,5-cyclohexadiene-1,2-diol. trans-Cinnamate + Oxygen + NADH + H+ <=> cis-3-(3-Carboxyethenyl)-3,5-cyclohexadiene-1,2-diol + NAD+ (R06783, EC 1.14.12.19). Catalysed by 3-phenylpropionate/trans-cinnamate dioxygenase ferredoxin component: KNP414_04439.
* (GlcA)2 (GlcNAc)1 (S)1 <=> (GlcA)1 (GlcNAc)1 (S)1. G13040 + H2O <=> G09660 + D-Glucuronate (R07818, EC 3.2.1.31). Catalysed by beta-glucuronidase: KNP414_01733, KNP414_03298, KNP414_04218, KNP414_04264.
* (3S)-3-Hydroxyadipyl-CoA <=> 3-Oxoadipyl-CoA. (3S)-3-Hydroxyadipyl-CoA + NAD+ <=> 3-Oxoadipyl-CoA + NADH + H+ (R06941, EC 1.1.1.157). Catalysed by 3-hydroxybutyryl-CoA dehydrogenase: KNP414_04014.
* 3-Oxoadipyl-CoA <=> Succinyl-CoA. Succinyl-CoA + Acetyl-CoA <=> CoA + 3-Oxoadipyl-CoA (R00829, EC 2.3.1.16). Catalysed by acetyl-CoA acyltransferase: fadA.
* L-Formylkynurenine <=> L-Kynurenine. L-Formylkynurenine + H2O <=> Formate + L-Kynurenine (R01959, EC 3.5.1.9). Catalysed by arylformamidase: KNP414_03552.
* L-Leucine <=> 4-Methyl-2-oxopentanoate. L-Leucine + 2-Oxoglutarate <=> 4-Methyl-2-oxopentanoate + L-Glutamate (R01090, EC 2.6.1.42). Catalysed by branched-chain amino acid aminotransferase: ilvK.
* 4-Methyl-2-oxopentanoate + Thiamin diphosphate <=> 3-Methyl-1-hydroxybutyl-ThPP + CO2 (R07601, EC 1.2.4.4). Catalysed by 2-oxoisovalerate dehydrogenase E1 component subunit alpha: bfmBAA (KNP414_02694); 2-oxoisovalerate dehydrogenase E1 component subunit beta: bfmBAB (KNP414_02695).
* 3-Methyl-1-hydroxybutyl-ThPP + Enzyme N6-(lipoyl)lysine <=> [Dihydrolipoyllysine-residue (2-methylpropanoyl)transferase] S-(3-methylbutanoyl)dihydrolipoyllysine + Thiamin diphosphate (R07602, EC 1.2.4.4). Catalysed by 2-oxoisovalerate dehydrogenase E1 component subunit alpha: bfmBAA; 2-oxoisovalerate dehydrogenase E1 component subunit beta: bfmBAB.
* [Dihydrolipoyllysine-residue (2-methylpropanoyl)transferase] S-(3-methylbutanoyl)dihydrolipoyllysine <=> 3-Methylbutanoyl-CoA + Enzyme N6-(dihydrolipoyl)lysine. 3-Methylbutanoyl-CoA + Enzyme N6-(dihydrolipoyl)lysine <=> CoA + [Dihydrolipoyllysine-residue (2-methylpropanoyl)transferase] S-(3-methylbutanoyl)dihydrolipoyllysine (R04097, EC 2.3.1.168). Catalysed by 2-oxoisovalerate dehydrogenase E2 component (dihydrolipoyl transacylase): KNP414_02696.
* Anthraniloyl-CoA <=> 2-Methylquinolin-4-ol. Anthraniloyl-CoA + 2 Malonyl-CoA <=> 2-Methylquinolin-4-ol + 3 CO2 + 3 CoA (R12049, EC 2.3.1.-). Catalysed by acyl carrier protein: acpP (KNP414_05858).
* Indoleglycerol phosphate <=> Indole. Indoleglycerol phosphate <=> Indole + D-Glyceraldehyde 3-phosphate (R02340, EC 4.2.1.20). Catalysed by tryptophan synthase alpha chain: KNP414_02797; tryptophan synthase beta chain: trpB.
* 2,3,4,5-Tetrahydrodipicolinate <=> LL-2,6-Diaminoheptanedioate. LL-2,6-Diaminoheptanedioate + 2-Oxoglutarate <=> 2,3,4,5-Tetrahydrodipicolinate + L-Glutamate + H2O (R07613, EC 2.6.1.83). Catalysed by LL-diaminopimelate aminotransferase: KNP414_06783.
* Acetate <=> Acetyl-CoA. ATP + Acetate + CoA <=> AMP + Diphosphate + Acetyl-CoA (R00235, EC 6.2.1.1). Catalysed by acetyl-CoA synthetase: acsA (KNP414_03909).
* 5,10-Methylenetetrahydrofolate <=> 5-Methyltetrahydrofolate. 5-Methyltetrahydrofolate + NAD+ <=> 5,10-Methylenetetrahydrofolate + NADH + H+ (R07168, EC 1.5.1.54). Catalysed by methionine synthase / methylenetetrahydrofolate reductase (NADH): KNP414_05916.
* 2-Oxo-3-hydroxy-4-phosphobutanoate <=> O-Phospho-4-hydroxy-L-threonine. O-Phospho-4-hydroxy-L-threonine + 2-Oxoglutarate <=> 2-Oxo-3-hydroxy-4-phosphobutanoate + L-Glutamate (R05085, EC 2.6.1.52). Catalysed by phosphoserine aminotransferase: serC.
* D-Galactonate <=> 2-Dehydro-3-deoxy-D-galactonate. D-Galactonate <=> 2-Dehydro-3-deoxy-D-galactonate + H2O (R03033, EC 4.2.1.6). Catalysed by galactonate dehydratase: dgoD (KNP414_03157).
* O-Phospho-L-serine <=> N-[(2S)-2-Amino-2-carboxyethyl]-L-glutamate. O-Phospho-L-serine + L-Glutamate <=> N-[(2S)-2-Amino-2-carboxyethyl]-L-glutamate + Orthophosphate (R11705, EC 2.5.1.140). Catalysed by N-(2-amino-2-carboxyethyl)-L-glutamate synthase: KNP414_05068.
* Cadaverine <=> 5-Aminopentanal. Cadaverine + 2-Oxoglutarate <=> 5-Aminopentanal + L-Glutamate (R12214, EC 2.6.1.82). Catalysed by putrescine aminotransferase: patA2 (KNP414_07440).
* Thiamin monophosphate <=> Thiamine. Thiamin monophosphate + H2O <=> Thiamine + Orthophosphate (R02135, EC 3.1.3.1, 3.1.3.100). Catalysed by alkaline phosphatase: KNP414_05672; ribosome biogenesis GTPase / thiamine phosphate phosphatase: rsgA (KNP414_05901), rsgA2 (KNP414_07767).
* Thiamine <=> Thiamin diphosphate. ATP + Thiamine <=> AMP + Thiamin diphosphate (R00619, EC 2.7.6.2). Catalysed by thiamine pyrophosphokinase: KNP414_00480.
* 2-trans,6-trans-Farnesal <=> Farnesoic acid. 2-trans,6-trans-Farnesal + NAD+ + H2O <=> Farnesoic acid + NADH + H+ (R08146, EC 1.2.1.3). Catalysed by aldehyde dehydrogenase (NAD+): aldHT (KNP414_02098), dhaS (KNP414_02599), ywdH (KNP414_03414).
* L-Threonine <=> 2-Oxobutanoate. L-Threonine <=> 2-Oxobutanoate + Ammonia (R00996, EC 4.3.1.19). Catalysed by threonine dehydratase: ilvA.
* (Gal)1 (GlcNAc)2 (S)1 <=> (Gal)1 (GlcNAc)1 (S)1. G13074 + H2O <=> G01391 + N-Acetyl-D-glucosamine (R07809, EC 3.2.1.52). Catalysed by hexosaminidase: KNP414_03214.
* (Gal)1 (GlcNAc)2 (S)2 <=> (Gal)1 (GlcNAc)1 (S)1. G13073 + H2O <=> G01391 + N-Acetyl-D-glucosamine 6-sulfate (R07810, EC 3.2.1.52). Catalysed by hexosaminidase: KNP414_03214.
* 7,8-Dihydroneopterin 3'-triphosphate <=> 6-Pyruvoyltetrahydropterin. 7,8-Dihydroneopterin 3'-triphosphate <=> 6-Pyruvoyltetrahydropterin + Triphosphate (R04286, EC 4.2.3.12). Catalysed by 6-pyruvoyltetrahydropterin/6-carboxytetrahydropterin synthase: KNP414_01648.
* Ammonia <=> L-Glutamine. ATP + L-Glutamate + Ammonia <=> ADP + Orthophosphate + L-Glutamine (R00253, EC 6.3.1.2). Catalysed by glutamine synthetase: glnA (KNP414_02913), glnA2 (KNP414_06747).
* L-Arginine <=> L-Ornithine + Urea. L-Arginine + H2O <=> L-Ornithine + Urea (R00551, EC 3.5.3.1). Catalysed by arginase: rocF (KNP414_03964), KNP414_06233, rocF2 (KNP414_06234).

The pathway described above: Metabolic pathways - Paenibacillus mucilaginosus KNP414
KEGG pathway pms01100
